Pathway: Sesquiterpenoid and triterpenoid biosynthesis - Geobacter sp. M18
KEGG pathway geb00909
Organism: Geobacter sp. M18 (Prokaryotes > Bacteria > Thermodesulfobacteriota > Geobacter)
Projected from a reference pathway through KEGG orthologs, so not all of it need apply to this organism.
Class: Metabolism > Metabolism of terpenoids and polyketides

[Reactions]
  Squalene <=> Diploptene (R07322, EC 5.4.99.17). Catalysed by squalene-hopene/tetraprenyl-beta-curcumene cyclase: GM18_3439.
  Squalene => Diplopterol. Squalene + H2O <=> Diplopterol (R07323, EC 4.2.1.129). Catalysed by squalene-hopene/tetraprenyl-beta-curcumene cyclase: GM18_3439.
